Organism: Bradyrhizobium japonicum USDA 6
Category: Metabolite Pathway / Metabolic
Propagated by homology from SMP0000815

## Summary
The creation of L-proline in E. coli starts with L-glutamic acid being phosphorylated through an ATP driven glutamate 5-kinase resulting in a L-glutamic acid 5-phosphate. This compound is then reduced through an NADPH driven gamma glutamyl phosphate reductase resulting in the release of a phosphate, an NADP and a L-glutamic gamma-semialdehyde. L-glutamic gamma-semialdehyde is dehydrated spontaneously, resulting in a release of water,hydrogen ion and 1-Pyrroline-5-carboxylic acid. The latter compound is reduced by an NADPH driven pyrroline-5-carboxylate reductase which is then reduced to L-proline. L-proline works as a repressor of the pyrroline-5-carboxylate reductase enzyme and glutamate 5-kinase. Three genetic loci, proA, proB and proC control the biosynthesis of L-proline in E. coli.The pathway begins with a reaction that is catalyzed by γ-glutamyl kinase, which is encoded by proB. Next, NADPH-dependent reduction of γ-glutamyl phosphate to glutamate-5-semialdehyde, occurs through catalyzation by glutamate-5-semialdehyde dehydrogenase, encoded by proA. Following this, both enzymes join together in a multimeric bi-functional enzyme complex called γ-glutamyl kinase-GP-reductase multienzyme complex. This formation is thought to protect the highly labile glutamyl phosphate from the antagonistic nucleophilic and aqueous environment found in the cell. Finally, NADPH-dependent pyrroline-5-carboxylate reductase encoded by proC catalyzes the reduction of pyrroline 5-carboxylate into L-proline. Proline is metabolized in E. coli by returning to the form of L-glutamate, which is then degraded to α-ketoglutarate,which serves as an intermediary of the TCA cycle. Interestingly enough, L-glutamate, the obligate intermediate of the proline degradation pathway, is not able to serve as an outright source of carbon and energy for E. coli, because the rate at which glutamate transport supplies exogenous glutamate is not adequate. The process by which proline is turned into L-glutamate starts with L-proline interacting with ubiquinone through a bifunctional protein putA resulting in an ubiquinol, a hydrogen ion and a 1-pyrroline-5-carboxylic acid. The latter compound is then hydrated spontaneously resulting in a L-glutamic gamma-semialdehyde. This compound is then processed by interacting with water through an NAD driven bifunctional protein putA resulting in a hydrogen ion, NADH and L-glutamic acid.

Pathway: Proline Metabolism (SMP0385621)